EMBL GEMs Reyranella massiliensis 521: Oxidative Phosphorylation
Organism: Reyranella massiliensis 521
22 reactions and 31 genes.
The model file names no subsystems; reactions are grouped by the subsystem or pathway that their identifiers have in BiGG, VMH, KEGG or MetaCyc, so a group may be only a fragment of its pathway.

- 2 H+ [cytosol] + 0.5 O2 [cytosol] + Ubiquinol-8 [cytosol] -> H2O [cytosol] + Ubiquinone-8 [cytosol] + 2 H+ [periplasm]. Cytochrome oxidase bd (ubiquinol-8: 2 protons) (periplasm), encoded by WP_020697809.1 and WP_020697810.1.
- 2.5 H+ [cytosol] + 0.5 O2 [cytosol] + Ubiquinol-8 [cytosol] -> H2O [cytosol] + Ubiquinone-8 [cytosol] + 2.5 H+ [extracellular space]. Cytochrome oxidase bo3 (ubiquinol-8: 2.5 protons), encoded by WP_020699348.1 and WP_020699349.1 and WP_020699350.1 and WP_020699351.1.
- 4 H+ [cytosol] + 0.5 O2 [cytosol] + Ubiquinol-8 [cytosol] -> H2O [cytosol] + Ubiquinone-8 [cytosol] + 4 H+ [periplasm]. Cytochrome oxidase bo3 (ubiquinol-8: 4 protons) (periplasm), encoded by WP_020699348.1 and WP_020699349.1 and WP_020699350.1 and WP_020699351.1.
- Glycerol 3-phosphate + Ubiquinone-8 -> Dihydroxyacetone phosphate + Ubiquinol-8 in the cytosol. Glycerol-3-phosphate dehydrogenase (ubiquinone-8), encoded by WP_043285953.1.
- Ubiquinone-8 [cytosol] + D-Glucose [periplasm] + H2O [periplasm] -> Ubiquinol-8 [cytosol] + D-Gluconate [periplasm] + H+ [periplasm]. Glucose dehydrogenase (ubiquinone-8 as acceptor) (periplasm), encoded by WP_083856432.1.
- L-Lactate + Ubiquinone-8 -> Pyruvate + Ubiquinol-8 in the cytosol. L-Lactate dehydrogenase (ubiquinone) (EC 1.1.2.3), encoded by WP_020694906.1 or (WP_020698809.1 and WP_020698810.1 and WP_020698811.1).
- H2O + Pyruvate + Ubiquinone-8 -> Acetate + CO2 + Ubiquinol-8 in the cytosol. Pyruvate oxidase, encoded by WP_020694818.1.
- H+ + Nicotinamide adenine dinucleotide - reduced + Ubiquinone-8 -> Nicotinamide adenine dinucleotide + Ubiquinol-8 in the cytosol. NADH dehydrogenase (ubiquinone-8 ), encoded by WP_020698972.1 or WP_083856375.1.
- H+ + Nicotinamide adenine dinucleotide phosphate - reduced + Ubiquinone-8 -> Nicotinamide adenine dinucleotide phosphate + Ubiquinol-8 in the cytosol. NADPH Quinone Reductase (Ubiquinone-8), encoded by WP_020698950.1.
- Nicotinamide adenine dinucleotide + Nicotinamide adenine dinucleotide phosphate - reduced -> Nicotinamide adenine dinucleotide - reduced + Nicotinamide adenine dinucleotide phosphate in the cytosol. NAD transhydrogenase (EC 1.6.1.3), encoded by WP_020696586.1 and WP_020696588.1.
- 2 H+ [cytosol] + Nitrate [cytosol] + Ubiquinol-8 [cytosol] -> H2O [cytosol] + Nitrite [cytosol] + Ubiquinone-8 [cytosol] + 2 H+ [extracellular space]. Nitrate reductase (Ubiquinol-8), encoded by WP_020694566.1 and WP_020694567.1 and WP_020694568.1 and WP_020694569.1.
- 2 H+ [cytosol] + Nitrate [cytosol] + Ubiquinol-8 [cytosol] -> H2O [cytosol] + Nitrite [cytosol] + Ubiquinone-8 [cytosol] + 2 H+ [periplasm]. Nitrate reductase (Ubiquinol-8) (periplasm), encoded by WP_020694566.1 and WP_020694567.1 and WP_020694568.1 and WP_020694569.1.
- H+ + Nicotinamide adenine dinucleotide phosphate - reduced + Ubiquinone -> Nicotinamide adenine dinucleotide phosphate + Ubiquinol in the cytosol. QRr, encoded by WP_020695127.1.
- 2-Demethylmenaquinol 8 [cytosol] + Tetrathionate [periplasm] -> 2-Demethylmenaquinone 8 [cytosol] + 2 H+ [periplasm] + 2 Thiosulfate [periplasm]. Tetrathionate Dehydrogenase Demethylmenaquinol 8 periplasm, no gene assigned.
- Nicotinamide adenine dinucleotide - reduced [cytosol] + Nicotinamide adenine dinucleotide phosphate [cytosol] + 2 H+ [extracellular space] -> 2 H+ [cytosol] + Nicotinamide adenine dinucleotide [cytosol] + Nicotinamide adenine dinucleotide phosphate - reduced [cytosol]. NAD(P) transhydrogenase (EC 1.6.1.1), encoded by WP_020696586.1 and WP_020696588.1.
- Nicotinamide adenine dinucleotide - reduced [cytosol] + Nicotinamide adenine dinucleotide phosphate [cytosol] + 2 H+ [periplasm] -> 2 H+ [cytosol] + Nicotinamide adenine dinucleotide [cytosol] + Nicotinamide adenine dinucleotide phosphate - reduced [cytosol]. NAD(P) transhydrogenase (periplasm) (EC 1.6.1.1), encoded by WP_020696586.1 and WP_020696588.1.
- H+ + Nicotinamide adenine dinucleotide phosphate - reduced + Oxidized thioredoxin -> Nicotinamide adenine dinucleotide phosphate + Reduced thioredoxin in the cytosol. Thioredoxin reductase (NADPH) (EC 1.8.1.9), encoded by WP_020695600.1 or WP_020695682.1 or WP_020697638.1 or WP_020698516.1 or WP_020698853.1 or WP_043284015.1 or (WP_020699480.1 and WP_043284015.1).
- L-Lactate + Menaquinone 8 -> Menaquinol 8 + Pyruvate in the cytosol. L-Lactate dehydrogenase (menaquinone) (EC 1.1.2.3), encoded by WP_020694906.1 or (WP_020698809.1 and WP_020698810.1 and WP_020698811.1).
- 2 H+ [cytosol] + Menaquinol 8 [cytosol] + Nitrate [cytosol] -> H2O [cytosol] + Menaquinone 8 [cytosol] + Nitrite [cytosol] + 2 H+ [extracellular space]. Nitrate reductase (Menaquinol-8), encoded by WP_020694566.1 and WP_020694567.1 and WP_020694568.1 and WP_020694569.1.
- H+ + Menaquinone 8 + Nicotinamide adenine dinucleotide - reduced -> Menaquinol 8 + Nicotinamide adenine dinucleotide in the cytosol. NADH dehydrogenase (menaquinone-8 & 0 protons), encoded by WP_020697569.1.
- 2 H+ [cytosol] + Menaquinol 8 [cytosol] + Nitrate [cytosol] -> H2O [cytosol] + Menaquinone 8 [cytosol] + Nitrite [cytosol] + 2 H+ [periplasm]. Nitrate reductase (Menaquinol-8) (periplasm), encoded by WP_020694566.1 and WP_020694567.1 and WP_020694568.1 and WP_020694569.1.
- H+ + Menaquinone 8 + Nicotinamide adenine dinucleotide phosphate - reduced -> Menaquinol 8 + Nicotinamide adenine dinucleotide phosphate in the cytosol. NADPH Quinone Reductase (Menaquinone-8), encoded by WP_020697569.1.